Fluoroquinolone-degrading microbial community (Dengtongchu/Community_gsmm): Valine, leucine and isoleucine degradation
Organism: an organism or community that the file does not name
40 reactions and 32 genes.
The model file names no subsystems; reactions are grouped by the subsystem or pathway that their identifiers have in BiGG, VMH, KEGG or MetaCyc, so a group may be only a fragment of its pathway.

1. 3-hydroxyacyl-CoA dehydratase (3-hydroxyisobutyryl-CoA) (mitochondria), EC 4.2.1.17
   2-Methylprop-2-enoyl-CoA + H2O → (S)-3-Hydroxyisobutyryl-CoA  (cytosol)
   Genes: G_MEX5218357_1
   Rhea 31175, 31176; KEGG R04224; MetaNetX MNXR138263

2. 3-hydroxyisobutyryl-CoA hydrolase, EC 3.1.2.4
   (S)-3-Hydroxyisobutyryl-CoA + H2O → 3-Hydroxy-2-methylpropanoate + Coenzyme A + H+  (cytosol)
   MetaNetX MNXR137943

3. Enoyl CoA hydratase  bacterial, EC 4.2.1.17
   2-Methylprop-2-enoyl-CoA + H2O + H+ ⇌ S 3 Hydroxyisobutyryl CoA C25H38N7O18P3S  (cytosol)
   Genes: G_MEX5218354_1
   Rhea 31175, 31176; KEGG R04224; MetaNetX MNXR138263

4. 3 hydroxyisobutyryl CoA hydrolase, EC 3.1.2.4
   H2O + S 3 Hydroxyisobutyryl CoA C25H38N7O18P3S → 3-Hydroxy-2-methylpropanoate + Coenzyme A + 2 H+  (cytosol)
   MetaNetX MNXR137943

5. 2 Methylprop 2 enoyl CoA  2 Methylbut 2 enoyl CoA, EC 4.2.1.17
   Trans-2-Methylbut-2-enoyl-CoA + H2O → (S)-3-Hydroxy-2-methylbutyryl-CoA  (cytosol)
   Genes: G_MEX5218354_1 or G_MEX5218357_1
   Rhea 31119, 31120; KEGG R04204; MetaNetX MNXR97894

6. 3 hydroxyacyl CoA dehydrogenase  2 Methylacetoacetyl CoA, EC 1.1.1.178, 1.1.1.35
   (S)-3-Hydroxy-2-methylbutyryl-CoA + Nicotinamide adenine dinucleotide ⇌ 2-Methyl-3-acetoacetyl-CoA + H+ + Nicotinamide adenine dinucleotide - reduced  (cytosol)
   Genes: G_MEX5219057_1
   Rhea 13281, 13282; KEGG R04203; MetaNetX MNXR100550

7. 2-Methylacetyl-CoA thiolase, EC 2.3.1.16, 2.3.1.9
   2-Methyl-3-acetoacetyl-CoA + Coenzyme A → Acetyl-CoA + Propanoyl-CoA  (cytosol)
   Genes: G_MEX5218363_1
   Rhea 30719, 30720; KEGG R00927; MetaNetX MNXR95195

8. Isoleucine transaminase, EC 2.6.1.42
   2-Oxoglutarate + L-Isoleucine ⇌ (S)-3-Methyl-2-oxopentanoate + L-Glutamate  (cytosol)
   Genes: G_MEX5216967_1 or G_MEX5217300_1
   Rhea 24801, 24802; KEGG R02199; MetaNetX MNXR96228

9. Leucine transaminase, EC 2.6.1.42, 2.6.1.6, 2.6.1.67
   2-Oxoglutarate + L-Leucine ⇌ 4-Methyl-2-oxopentanoate + L-Glutamate  (cytosol)
   Genes: G_MEX5216967_1 or G_MEX5217300_1
   Rhea 18321, 18322; KEGG R01090; MetaNetX MNXR96229

10. Valine transaminase, EC 2.6.1.42, 2.6.1.6
   2-Oxoglutarate + L-Valine ⇌ 3-Methyl-2-oxobutanoate + L-Glutamate  (cytosol)
   Genes: G_MEX5217300_1
   Rhea 24813, 24814; KEGG R01214; MetaNetX MNXR96230

11. 3-Methylbutanoyl-CoA:(acceptor) 2,3-oxidoreductase, EC 1.3.8.4, 1.3.8.7, 1.3.99.10
   Flavin adenine dinucleotide oxidized + Isovaleryl-CoA ⇌ 3-Methylbut-2-enoyl-CoA + Flavin adenine dinucleotide reduced  (cytosol)
   Rhea 12276, 12277; KEGG R04095; MetaNetX MNXR95318

12. Methylcrotonoyl-CoA carboxylase, EC 6.4.1.4
   3-Methylbut-2-enoyl-CoA + ATP + Bicarbonate → 3-Methylglutaconyl-CoA + ADP + H+ + Phosphate  (cytosol)
   Genes: G_MEX5218358_1
   KEGG R04138; MetaNetX MNXR101411

13. Methylmalonyl-CoA mutase, EC 5.4.99.2
   Succinyl-CoA → (R)-Methylmalonyl-CoA  (cytosol)
   Genes: G_MEX5218359_1 and G_MEX5218361_1
   Rhea 22888, 22889; KEGG R00833; MetaNetX MNXR101661

14. Methylmalonyl-CoA epimerase, EC 5.1.99.1
   (R)-Methylmalonyl-CoA ⇌ (S)-Methylmalonyl-CoA  (cytosol)
   Genes: G_MEX5218370_1
   Rhea 20553, 20554; KEGG R02765; MetaNetX MNXR101657

15. (S)-Methylmalonate semialdehyde:NAD+ oxidoreductase (CoA-propanoylating), EC 1.2.1.27
   Coenzyme A + (S)-Methylmalonate semialdehyde + Nicotinamide adenine dinucleotide → CO2 + Nicotinamide adenine dinucleotide - reduced + Propanoyl-CoA  (cytosol)
   Rhea 31047, 31048; KEGG R00935; MetaNetX MNXR101666

16. 3-hydroxyacyl-CoA dehydratase (3-hydroxyisobutyryl-CoA) (mitochondria), EC 4.2.1.17
   2-Methylprop-2-enoyl-CoA + H2O → (S)-3-Hydroxyisobutyryl-CoA  (cytosol)
   Genes: G_MEX5215613_1
   Rhea 31175, 31176; KEGG R04224; MetaNetX MNXR138263

17. 3-hydroxyisobutyryl-CoA hydrolase, EC 3.1.2.4
   (S)-3-Hydroxyisobutyryl-CoA + H2O → 3-Hydroxy-2-methylpropanoate + Coenzyme A + H+  (cytosol)
   MetaNetX MNXR137943

18. Enoyl CoA hydratase  bacterial, EC 4.2.1.17
   2-Methylprop-2-enoyl-CoA + H2O + H+ ⇌ S 3 Hydroxyisobutyryl CoA C25H38N7O18P3S  (cytosol)
   Genes: G_MEX5216014_1
   Rhea 31175, 31176; KEGG R04224; MetaNetX MNXR138263

19. 2 Methylprop 2 enoyl CoA  2 Methylbut 2 enoyl CoA, EC 4.2.1.17
   Trans-2-Methylbut-2-enoyl-CoA + H2O → (S)-3-Hydroxy-2-methylbutyryl-CoA  (cytosol)
   Genes: G_MEX5215613_1 or G_MEX5216014_1
   Rhea 31119, 31120; KEGG R04204; MetaNetX MNXR97894

20. 3 hydroxyacyl CoA dehydrogenase  2 Methylacetoacetyl CoA, EC 1.1.1.178, 1.1.1.35
   (S)-3-Hydroxy-2-methylbutyryl-CoA + Nicotinamide adenine dinucleotide ⇌ 2-Methyl-3-acetoacetyl-CoA + H+ + Nicotinamide adenine dinucleotide - reduced  (cytosol)
   Genes: G_MEX5214111_1
   Rhea 13281, 13282; KEGG R04203; MetaNetX MNXR100550

21. 2-Methylacetyl-CoA thiolase, EC 2.3.1.16, 2.3.1.9
   2-Methyl-3-acetoacetyl-CoA + Coenzyme A → Acetyl-CoA + Propanoyl-CoA  (cytosol)
   Genes: G_MEX5216156_1
   Rhea 30719, 30720; KEGG R00927; MetaNetX MNXR95195

22. Methylmalonyl-CoA mutase, EC 5.4.99.2
   Succinyl-CoA → (R)-Methylmalonyl-CoA  (cytosol)
   Genes: G_MEX5215614_1 and G_MEX5215616_1
   Rhea 22888, 22889; KEGG R00833; MetaNetX MNXR101661

23. Methylmalonyl-CoA epimerase, EC 5.1.99.1
   (R)-Methylmalonyl-CoA ⇌ (S)-Methylmalonyl-CoA  (cytosol)
   Genes: G_MEX5215625_1
   Rhea 20553, 20554; KEGG R02765; MetaNetX MNXR101657

24. Enoyl CoA hydratase  bacterial, EC 4.2.1.17
   2-Methylprop-2-enoyl-CoA + H2O + H+ ⇌ S 3 Hydroxyisobutyryl CoA C25H38N7O18P3S  (cytosol)
   Genes: G_MEX5281386_1
   Rhea 31175, 31176; KEGG R04224; MetaNetX MNXR138263

25. 3 hydroxyisobutyryl CoA hydrolase, EC 3.1.2.4
   H2O + S 3 Hydroxyisobutyryl CoA C25H38N7O18P3S → 3-Hydroxy-2-methylpropanoate + Coenzyme A + 2 H+  (cytosol)
   MetaNetX MNXR137943

26. 2 Methylprop 2 enoyl CoA  2 Methylbut 2 enoyl CoA, EC 4.2.1.17
   Trans-2-Methylbut-2-enoyl-CoA + H2O → (S)-3-Hydroxy-2-methylbutyryl-CoA  (cytosol)
   Genes: G_MEX5281386_1 or G_MEX5281404_1
   Rhea 31119, 31120; KEGG R04204; MetaNetX MNXR97894

27. 3 hydroxyacyl CoA dehydrogenase  2 Methylacetoacetyl CoA, EC 1.1.1.178, 1.1.1.35
   (S)-3-Hydroxy-2-methylbutyryl-CoA + Nicotinamide adenine dinucleotide ⇌ 2-Methyl-3-acetoacetyl-CoA + H+ + Nicotinamide adenine dinucleotide - reduced  (cytosol)
   Genes: G_MEX5280288_1
   Rhea 13281, 13282; KEGG R04203; MetaNetX MNXR100550

28. 2-Methylacetyl-CoA thiolase, EC 2.3.1.16, 2.3.1.9
   2-Methyl-3-acetoacetyl-CoA + Coenzyme A → Acetyl-CoA + Propanoyl-CoA  (cytosol)
   Genes: G_MEX5281388_1 or G_MEX5281398_1
   Rhea 30719, 30720; KEGG R00927; MetaNetX MNXR95195

29. 3-Methylbutanoyl-CoA:(acceptor) 2,3-oxidoreductase, EC 1.3.8.4, 1.3.8.7, 1.3.99.10
   Flavin adenine dinucleotide oxidized + Isovaleryl-CoA ⇌ 3-Methylbut-2-enoyl-CoA + Flavin adenine dinucleotide reduced  (cytosol)
   Rhea 12276, 12277; KEGG R04095; MetaNetX MNXR95318

30. Methylcrotonoyl-CoA carboxylase, EC 6.4.1.4
   3-Methylbut-2-enoyl-CoA + ATP + Bicarbonate → 3-Methylglutaconyl-CoA + ADP + H+ + Phosphate  (cytosol)
   Genes: G_MEX5281403_1
   KEGG R04138; MetaNetX MNXR101411

31. Methylmalonyl-CoA mutase, EC 5.4.99.2
   Succinyl-CoA → (R)-Methylmalonyl-CoA  (cytosol)
   Genes: G_MEX5281400_1 and G_MEX5281402_1
   Rhea 22888, 22889; KEGG R00833; MetaNetX MNXR101661

32. Methylmalonyl-CoA epimerase, EC 5.1.99.1
   (R)-Methylmalonyl-CoA ⇌ (S)-Methylmalonyl-CoA  (cytosol)
   Genes: G_MEX5281391_1
   Rhea 20553, 20554; KEGG R02765; MetaNetX MNXR101657

33. Isoleucine transaminase, EC 2.6.1.42
   2-Oxoglutarate + L-Isoleucine ⇌ (S)-3-Methyl-2-oxopentanoate + L-Glutamate  (cytosol)
   Genes: G_MEX5213015_1 or G_MEX5213301_1 or G_MEX5213748_1
   Rhea 24801, 24802; KEGG R02199; MetaNetX MNXR96228

34. Leucine transaminase, EC 2.6.1.42, 2.6.1.6, 2.6.1.67
   2-Oxoglutarate + L-Leucine ⇌ 4-Methyl-2-oxopentanoate + L-Glutamate  (cytosol)
   Genes: G_MEX5213015_1 or G_MEX5213301_1 or G_MEX5213748_1
   Rhea 18321, 18322; KEGG R01090; MetaNetX MNXR96229

35. Leucine transaminase (irreversible), EC 2.6.1.42, 2.6.1.6, 2.6.1.67
   4-Methyl-2-oxopentanoate + L-Glutamate → 2-Oxoglutarate + L-Leucine  (cytosol)
   Genes: G_MEX5213748_1
   Rhea 18321, 18322; KEGG R01090; MetaNetX MNXR96229

36. Valine transaminase, EC 2.6.1.42, 2.6.1.6
   2-Oxoglutarate + L-Valine ⇌ 3-Methyl-2-oxobutanoate + L-Glutamate  (cytosol)
   Genes: G_MEX5213301_1 or G_MEX5213748_1
   Rhea 24813, 24814; KEGG R01214; MetaNetX MNXR96230

37. Isoleucine transaminase, EC 2.6.1.42
   2-Oxoglutarate + L-Isoleucine ⇌ (S)-3-Methyl-2-oxopentanoate + L-Glutamate  (cytosol)
   Genes: G_MEX5280679_1 or G_MEX5282273_1 or G_MEX5282952_1
   Rhea 24801, 24802; KEGG R02199; MetaNetX MNXR96228

38. Leucine transaminase, EC 2.6.1.42, 2.6.1.6, 2.6.1.67
   2-Oxoglutarate + L-Leucine ⇌ 4-Methyl-2-oxopentanoate + L-Glutamate  (cytosol)
   Genes: G_MEX5280679_1 or G_MEX5282273_1 or G_MEX5282952_1
   Rhea 18321, 18322; KEGG R01090; MetaNetX MNXR96229

39. Leucine transaminase (irreversible), EC 2.6.1.42, 2.6.1.6, 2.6.1.67
   4-Methyl-2-oxopentanoate + L-Glutamate → 2-Oxoglutarate + L-Leucine  (cytosol)
   Genes: G_MEX5282273_1
   Rhea 18321, 18322; KEGG R01090; MetaNetX MNXR96229

40. Valine transaminase, EC 2.6.1.42, 2.6.1.6
   2-Oxoglutarate + L-Valine ⇌ 3-Methyl-2-oxobutanoate + L-Glutamate  (cytosol)
   Genes: G_MEX5282273_1 or G_MEX5282952_1
   Rhea 24813, 24814; KEGG R01214; MetaNetX MNXR96230